A KEGG organism pathway
Organism: Ciconia boyciana (Oriental stork) (Eukaryotes > Animals > Birds > other Neoaves)
Derived from the reference map by orthology, which does not show that the pathway is active here.
Only part of this genome's gene assignments is listed here. (part 4 of 13)

[Reaction sequence 32]
(1) UDP <=> dUDP. Reaction R02018 (RRM1, RRM2B, RRM2), as in step 7 of reaction sequence 16.
(2) dUDP <=> dUTP. Reaction R02331 (NME6, NME4, NME3, 140660516, 140660517, NME7, AK9), as in step 8 of reaction sequence 16.
(3) dUTP <=> dUMP. dUTP + H2O <=> dUMP + Diphosphate (R02100, EC 3.6.1.23). Catalysed by dUTP diphosphatase: DUT (140656020).
(4) dUMP <=> dTMP. dUMP + 5,10-Methylenetetrahydrofolate <=> Dihydrofolate + dTMP (R02101, EC 2.1.1.45). Catalysed by thymidylate synthase: TYMS (140647730).
(5) dTMP <=> dTDP. ATP + dTMP <=> ADP + dTDP (R02094, EC 2.7.4.9). Catalysed by dTMP kinase: DTYMK (140654706).
(6) dTDP <=> dTTP. ATP + dTDP <=> ADP + dTTP (R02093, EC 2.7.4.6). Catalysed by nucleoside-diphosphate kinase: NME6, NME4, NME3, 140660516, 140660517, NME7; adenylate/nucleoside-diphosphate kinase: AK9.

[Reaction sequence 33]
(1) Pregnenolone <=> 17alpha-Hydroxypregnenolone. Reaction R03783 (CYP17A1), as in step 1 of reaction sequence 29.
(2) 17alpha-Hydroxypregnenolone <=> Dehydroepiandrosterone. Reaction R08517 (CYP17A1), as in step 2 of reaction sequence 29.
(3) Dehydroepiandrosterone <=> Androstenedione. Reaction R01837 (140646711), as in step 3 of reaction sequence 29.
(4) Androstenedione <=> Testosterone. Testosterone + NAD+ <=> Androstenedione + NADH + H+ (R01836, EC 1.1.1.239). Catalysed by 17beta-estradiol 17-dehydrogenase / 3alpha(17beta)-hydroxysteroid dehydrogenase (NAD+): HSD17B2 (140656918); 17beta-estradiol 17-dehydrogenase / 3alpha(17beta)-hydroxysteroid dehydrogenase (NAD+) / 3-oxoacyl-[acyl-carrier protein] reductase alpha subunit: HSD17B8 (140644873). Alternatively: Testosterone + NADP+ <=> Androstenedione + NADPH + H+ (R01838, EC 1.1.1.64). Catalysed by testosterone 17beta-dehydrogenase (NADP+): HSD17B3 (140650751).
(5) Testosterone <=> Dihydrotestosterone. Dihydrotestosterone + NADP+ <=> Testosterone + NADPH + H+ (R02497, EC 1.3.1.22). Catalysed by 3-oxo-5-alpha-steroid 4-dehydrogenase 1: SRD5A1 (140647885); 3-oxo-5-alpha-steroid 4-dehydrogenase 2: SRD5A2 (140650149); 3-oxo-5-alpha-steroid 4-dehydrogenase 3 / polyprenol reductase: SRD5A3 (140652451).

[Reaction sequence 34]
(1) Progesterone <=> 17alpha-Hydroxyprogesterone. Progesterone + [Reduced NADPH---hemoprotein reductase] + Oxygen <=> 17alpha-Hydroxyprogesterone + [Oxidized NADPH---hemoprotein reductase] + H2O (R02211, EC 1.14.14.19). Catalysed by steroid 17alpha-monooxygenase / 17alpha-hydroxyprogesterone deacetylase: CYP17A1.
(2) 17alpha-Hydroxyprogesterone <=> 11-Deoxycortisol. 17alpha-Hydroxyprogesterone + [Reduced NADPH---hemoprotein reductase] + Oxygen <=> 11-Deoxycortisol + [Oxidized NADPH---hemoprotein reductase] + H2O (R03326, EC 1.14.14.16). Catalysed by steroid 21-monooxygenase: 140644768.
(3) 11-Deoxycortisol <=> Cortisol. 11-Deoxycortisol + 2 Reduced ferredoxin + Oxygen + 2 H+ <=> Cortisol + 2 Oxidized ferredoxin + H2O (R02843, EC 1.14.15.4). Catalysed by steroid 11beta-monooxygenase: SCRT1 (140646799).
(4) Cortisol <=> Cortisone. Cortisol + NAD+ <=> Cortisone + NADH + H+ (R02834, EC 1.1.1.-). Catalysed by corticosteroid 11-beta-dehydrogenase isozyme 2: HSD11B2 (140656891). Alternatively: Cortisol + NADP+ <=> Cortisone + NADPH + H+ (R02836, EC 1.1.1.146). Catalysed by corticosteroid 11-beta-dehydrogenase isozyme 1: 140643123, 140643124, HSD11B1L (140643614).

[Reaction sequence 35]
(1) IMP <=> Xanthosine 5'-phosphate. IMP + NAD+ + H2O <=> Xanthosine 5'-phosphate + NADH + H+ (R01130, EC 1.1.1.205). Catalysed by IMP dehydrogenase: IMPDH1 (140652160), IMPDH2 (140657873).
(2) Xanthosine 5'-phosphate <=> GMP. ATP + Xanthosine 5'-phosphate + Ammonia <=> AMP + Diphosphate + GMP (R01230, EC 6.3.5.2). Catalysed by GMP synthase (glutamine-hydrolysing): GMPS (140654645). Alternatively: ATP + Xanthosine 5'-phosphate + L-Glutamine + H2O <=> AMP + Diphosphate + GMP + L-Glutamate (R01231, EC 6.3.5.2). Catalysed by GMP synthase (glutamine-hydrolysing): GMPS.
(3) GMP <=> GDP. ATP + GMP <=> ADP + GDP (R00332, EC 2.7.4.8). Catalysed by guanylate kinase: GUK1 (140648597).
(4) GDP <=> GTP. ATP + GDP <=> ADP + GTP (R00330, EC 2.7.4.6). Catalysed by nucleoside-diphosphate kinase: NME6, NME4, NME3, 140660516, 140660517, NME7; adenylate/nucleoside-diphosphate kinase: AK9.

[Reaction sequence 36]
(1) UMP <=> UDP. ATP + UMP <=> ADP + UDP (R00158, EC 2.7.4.14). Catalysed by UMP-CMP kinase: CMPK1 (140654063); UMP-CMP kinase 2, mitochondrial: CMPK2 (140649941).
(2) UDP <=> UTP. ATP + UDP <=> ADP + UTP (R00156, EC 2.7.4.6). Catalysed by nucleoside-diphosphate kinase: NME6, NME4, NME3, 140660516, 140660517, NME7; adenylate/nucleoside-diphosphate kinase: AK9.
(3) UTP <=> CTP. ATP + UTP + Ammonia <=> ADP + Orthophosphate + CTP (R00571, EC 6.3.4.2). Catalysed by CTP synthase: CTPS2 (140645816), CTPS1 (140662217). Alternatively: ATP + UTP + L-Glutamine + H2O <=> ADP + Orthophosphate + CTP + L-Glutamate (R00573, EC 6.3.4.2). Catalysed by CTP synthase: CTPS2, CTPS1.
(4) CTP <=> CDP. ATP + CDP <=> ADP + CTP (R00570, EC 2.7.4.6). Catalysed by nucleoside-diphosphate kinase: NME6, NME4, NME3, 140660516, 140660517, NME7; adenylate/nucleoside-diphosphate kinase: AK9.

[Reaction sequence 37]
(1) L-Tyrosine <=> 3,4-Dihydroxy-L-phenylalanine. L-Tyrosine + Oxygen <=> 3,4-Dihydroxy-L-phenylalanine + H2O (R00731, EC 1.14.18.1). Catalysed by tyrosinase: TYR (140646586). Alternatively: Tetrahydrobiopterin + L-Tyrosine + Oxygen <=> 3,4-Dihydroxy-L-phenylalanine + Dihydrobiopterin + H2O (R01815, EC 1.14.16.2). Catalysed by tyrosine 3-monooxygenase: TH (140653130), 140654304.
(2) 3,4-Dihydroxy-L-phenylalanine <=> Dopamine. 3,4-Dihydroxy-L-phenylalanine <=> Dopamine + CO2 (R02080, EC 4.1.1.28). Catalysed by aromatic-L-amino-acid/L-tryptophan decarboxylase: DDC (140646978).
(3) Dopamine <=> L-Noradrenaline. Dopamine + 2 Ascorbate + Oxygen <=> L-Noradrenaline + 2 Monodehydroascorbate + H2O (R02535, EC 1.14.17.1). Catalysed by dopamine beta-monooxygenase: DBH (140661397).
(4) L-Noradrenaline <=> L-Adrenaline. S-Adenosyl-L-methionine + L-Noradrenaline <=> S-Adenosyl-L-homocysteine + L-Adrenaline (R02533, EC 2.1.1.28). Catalysed by phenylethanolamine N-methyltransferase: PNMT (140662623).

[Reaction sequence 38]
(1) Pantothenate <=> D-4'-Phosphopantothenate. ATP + Pantothenate <=> ADP + D-4'-Phosphopantothenate (R03018, EC 2.7.1.33). Catalysed by type II pantothenate kinase: PANK2 (140651706), PANK1 (140655483), PANK3 (140656356).
(2) D-4'-Phosphopantothenate <=> (R)-4'-Phosphopantothenoyl-L-cysteine. ATP + D-4'-Phosphopantothenate + L-Cysteine <=> AMP + Diphosphate + (R)-4'-Phosphopantothenoyl-L-cysteine (R04230, EC 6.3.2.51). Catalysed by phosphopantothenate---cysteine ligase (ATP): PPCS (140661571).
(3) (R)-4'-Phosphopantothenoyl-L-cysteine <=> Pantetheine 4'-phosphate. (R)-4'-Phosphopantothenoyl-L-cysteine <=> Pantetheine 4'-phosphate + CO2 (R03269, EC 4.1.1.36). Catalysed by phosphopantothenoylcysteine decarboxylase: PPCDC (140655934).
(4) Pantetheine 4'-phosphate <=> Dephospho-CoA. ATP + Pantetheine 4'-phosphate <=> Diphosphate + Dephospho-CoA (R03035, EC 2.7.7.3). Catalysed by phosphopantetheine adenylyltransferase / dephospho-CoA kinase: COASY (140662337).
(5) Dephospho-CoA <=> CoA. ATP + Dephospho-CoA <=> ADP + CoA (R00130, EC 2.7.1.24). Catalysed by phosphopantetheine adenylyltransferase / dephospho-CoA kinase: COASY.

[Reaction sequence 39]
(1) Palmitoyl-CoA <=> 3-Dehydrosphinganine. Palmitoyl-CoA + L-Serine <=> 3-Dehydrosphinganine + CoA + CO2 (R01281, EC 2.3.1.50). Catalysed by serine palmitoyltransferase: SPTLC3 (140650362), SPTLC1 (140650859), SPTLC2 (140652736).
(2) 3-Dehydrosphinganine <=> Sphinganine. Sphinganine + NADP+ <=> 3-Dehydrosphinganine + NADPH + H+ (R02978, EC 1.1.1.102). Catalysed by 3-dehydrosphinganine reductase: KDSR (140647934).
(3) Sphinganine <=> Dihydroceramide. Acyl-CoA + Sphinganine <=> CoA + Dihydroceramide (R06517, EC 2.3.1.291, 2.3.1.297, 2.3.1.298, 2.3.1.299). Catalysed by sphingoid base N-stearoyltransferase: CERS1 (140643594); sphingoid base N-palmitoyltransferase: CERS5 (140644525), CERS6 (140657551); very-long-chain ceramide synthase / ultra-long-chain ceramide synthase: CERS3 (140655751).
(4) Dihydroceramide <=> N-Acylsphingosine. Dihydroceramide + 2 Ferrocytochrome b5 + Oxygen + 2 H+ <=> N-Acylsphingosine + 2 Ferricytochrome b5 + 2 H2O (R06519, EC 1.14.19.17). Catalysed by sphingolipid 4-desaturase/C4-monooxygenase: DEGS1 (140649586), DEGS2 (140653041).
(5) N-Acylsphingosine <=> Sphingosine. N-Acylsphingosine + H2O <=> Fatty acid + Sphingosine (R01494, EC 3.5.1.23). Catalysed by alkaline ceramidase: ACER1 (140643604), ACER2 (140650516); acid ceramidase: ASAH1 (140652197); neutral ceramidase: 140655687.

[Reaction sequence 40]
(1) (Glc)3 (GlcNAc)2 (Man)9 (Asn)1 <=> (Glc)2 (GlcNAc)2 (Man)9 (Asn)1. H2O + G00009 <=> beta-D-Glucose + G00171 (R05979, EC 3.2.1.106). Catalysed by mannosyl-oligosaccharide glucosidase: MOGS (140651941).
(2) (Glc)2 (GlcNAc)2 (Man)9 (Asn)1 <=> (Glc)1 (GlcNAc)2 (Man)9 (Asn)1. H2O + G00171 <=> D-Glucose + G00010 (R05980, EC 3.2.1.207). Catalysed by mannosyl-oligosaccharide alpha-1,3-glucosidase: GANAB (140660268).
(3) (Glc)1 (GlcNAc)2 (Man)9 (Asn)1 <=> (GlcNAc)2 (Man)9 (Asn)1. H2O + G00010 <=> D-Glucose + G00011 (R05981, EC 3.2.1.207). Catalysed by mannosyl-oligosaccharide alpha-1,3-glucosidase: GANAB.
(4) (GlcNAc)2 (Man)9 (Asn)1 <=> (GlcNAc)2 (Man)8 (Asn)1. H2O + G00011 <=> D-Mannose + G10694 (R06722, EC 3.2.1.209). Catalysed by endoplasmic reticulum Man9GlcNAc2 1,2-alpha-mannosidase: MAN1B1 (140661320).
(5) (GlcNAc)2 (Man)8 (Asn)1 <=> (GlcNAc)2 (Man)5 (Asn)1. G10694 + 3 H2O <=> G00012 + 3 D-Mannose (R12479, EC 3.2.1.113). Catalysed by mannosyl-oligosaccharide alpha-1,2-mannosidase: MAN1A1 (140649081), MAN1A2 (140660183), MAN1C1 (140661972).

[Reaction sequence 41 (genes listed for only part of it)]
(1) Keratan sulfate <=> (Gal)2 (GlcNAc)2 (S)3. Reaction R07805.
(2) (Gal)2 (GlcNAc)2 (S)3 <=> (Gal)2 (GlcNAc)2 (S)2. G01945 + H2O <=> G01977 + Sulfate (R07806, EC 3.1.6.4). Catalysed by N-acetylgalactosamine-6-sulfatase: GALNS (140656582).
(3) (Gal)2 (GlcNAc)2 (S)2 <=> (Gal)1 (GlcNAc)2 (S)2. G01977 + H2O <=> G13073 + D-Galactose (R07807, EC 3.2.1.23). Catalysed by beta-galactosidase: GLB1 (140648160).
(4) (Gal)1 (GlcNAc)2 (S)2 <=> (Gal)1 (GlcNAc)2 (S)1. G13073 + H2O <=> G13074 + Sulfate (R07808, EC 3.1.6.14). Catalysed by N-acetylglucosamine-6-sulfatase: GNS.
(5) (Gal)1 (GlcNAc)2 (S)1 <=> (Gal)1 (GlcNAc)1 (S)1. G13074 + H2O <=> G01391 + N-Acetyl-D-glucosamine (R07809, EC 3.2.1.52). Catalysed by hexosaminidase: HEXB (140650442), HEXA (140655937).
  Alternative to steps 4-5: (Gal)1 (GlcNAc)2 (S)2 <=> (Gal)1 (GlcNAc)1 (S)1. G13073 + H2O <=> G01391 + N-Acetyl-D-glucosamine 6-sulfate (R07810, EC 3.2.1.52). Catalysed by hexosaminidase: HEXB, HEXA.

[Reaction sequence 42]
(1) GTP <=> (8S)-3',8-Cyclo-7,8-dihydroguanosine 5'-triphosphate. GTP + S-Adenosyl-L-methionine + Reduced acceptor <=> (8S)-3',8-Cyclo-7,8-dihydroguanosine 5'-triphosphate + 5'-Deoxyadenosine + L-Methionine + Acceptor (R09394, EC 4.1.99.22). Catalysed by GTP 3',8-cyclase / cyclic pyranopterin monophosphate synthase: MOCS1 (140649465).
(2) (8S)-3',8-Cyclo-7,8-dihydroguanosine 5'-triphosphate <=> Precursor Z. (8S)-3',8-Cyclo-7,8-dihydroguanosine 5'-triphosphate + H2O <=> Precursor Z + Diphosphate (R11372, EC 4.6.1.17). Catalysed by GTP 3',8-cyclase / cyclic pyranopterin monophosphate synthase: MOCS1.
(3) Precursor Z <=> Molybdopterin. Precursor Z + 2 Thiocarboxy-[sulfur-carrier protein] <=> Molybdopterin + 2 Sulfur-carrier protein (R09395, EC 2.8.1.12). Catalysed by molybdopterin synthase catalytic subunit: 140650919.
(4) Molybdopterin <=> Adenylated molybdopterin. ATP + Molybdopterin <=> Diphosphate + Adenylated molybdopterin (R09726, EC 2.7.7.75). Catalysed by gephyrin: GPHN (140652944).
(5) Adenylated molybdopterin <=> Molybdoenzyme molybdenum cofactor. Adenylated molybdopterin + Molybdate <=> Molybdoenzyme molybdenum cofactor + AMP + H2O (R09735, EC 2.10.1.1). Catalysed by gephyrin: GPHN.

[Reaction sequence 43]
(1) GMP <=> Guanosine. GMP + H2O <=> Guanosine + Orthophosphate (R01227, EC 3.1.3.5). Catalysed by 5'-nucleotidase: 140643944, NT5C1B, 140653440, NT5C2, NT5M, NT5C, NT5C1A; 5'-nucleotidase: NT5E.
(2) Guanosine <=> Guanine. Guanosine + Orthophosphate <=> Guanine + alpha-D-Ribose 1-phosphate (R02147, EC 2.4.2.1). Catalysed by purine-nucleoside phosphorylase: PNP, 140656972.
(3) Guanine <=> Xanthine. Guanine + H2O <=> Xanthine + Ammonia (R01676, EC 3.5.4.3). Catalysed by guanine deaminase: GDA (140651093).
(4) Xanthine <=> Urate. Reaction R02103 (XDH), as in step 7 of reaction sequence 15. Alternatively: Reaction R02107 (XDH), as in step 7 of reaction sequence 15.

[Reaction sequence 44 (genes listed for only part of it)]
(1) UDP-N-acetyl-alpha-D-glucosamine <=> N-Acetyl-D-mannosamine. UDP-N-acetyl-alpha-D-glucosamine + H2O <=> N-Acetyl-D-mannosamine + UDP (R00414, EC 3.2.1.183). Catalysed by bifunctional UDP-N-acetylglucosamine 2-epimerase / N-acetylmannosamine kinase: GNE (140651029).
(2) N-Acetyl-D-mannosamine <=> N-Acetyl-D-mannosamine 6-phosphate. ATP + N-Acetyl-D-mannosamine <=> ADP + N-Acetyl-D-mannosamine 6-phosphate (R02705, EC 2.7.1.60). Catalysed by bifunctional UDP-N-acetylglucosamine 2-epimerase / N-acetylmannosamine kinase: GNE.
(3) N-Acetyl-D-mannosamine 6-phosphate <=> N-Acetylneuraminate 9-phosphate. N-Acetylneuraminate 9-phosphate + Orthophosphate <=> N-Acetyl-D-mannosamine 6-phosphate + Phosphoenolpyruvate + H2O (R04435, EC 2.5.1.56, 2.5.1.57). Catalysed by sialic acid synthase: NANS (140651032).
(4) N-Acetylneuraminate 9-phosphate <=> N-Acetylneuraminate. N-Acetylneuraminate 9-phosphate + H2O <=> N-Acetylneuraminate + Orthophosphate (R01805, EC 3.1.3.29). Catalysed by N-acylneuraminate-9-phosphatase: NANP (140649416).
(5) N-Acetylneuraminate <=> CMP-N-acetylneuraminate. CTP + N-Acetylneuraminate <=> Diphosphate + CMP-N-acetylneuraminate (R01117, EC 2.7.7.43). Catalysed by N-acylneuraminate/3-deoxy-D-glycero-D-galacto-nononate cytidylyltransferase: CMAS (140657732).
(6) CMP-N-acetylneuraminate <=> CMP-N-glycoloylneuraminate. Reaction R01115.

[Reaction sequence 45]
(1) L-Tyrosine <=> 3-Iodo-L-tyrosine. Hydroiodic acid + 3-Iodo-L-tyrosine <=> Iodine + L-Tyrosine (R03539, EC 1.11.1.8). Catalysed by thyroid peroxidase: TPO (140649946).
(2) 3-Iodo-L-tyrosine <=> 3,5-Diiodo-L-tyrosine. Hydroiodic acid + 3,5-Diiodo-L-tyrosine <=> 3-Iodo-L-tyrosine + Iodine (R03973, EC 1.11.1.8). Catalysed by thyroid peroxidase: TPO.
(3) 3,5-Diiodo-L-tyrosine <=> Triiodothyronine. 3-Iodo-L-tyrosine + 3,5-Diiodo-L-tyrosine + Hydrogen peroxide <=> Triiodothyronine + Dehydroalanine + 2 H2O (R03953, EC 1.11.1.8). Catalysed by thyroid peroxidase: TPO.
(4) From the product of step 2: 3,5-Diiodo-L-tyrosine <=> Thyroxine. 2 3,5-Diiodo-L-tyrosine + Hydrogen peroxide <=> Thyroxine + Dehydroalanine + 2 H2O (R03208, EC 1.11.1.8). Catalysed by thyroid peroxidase: TPO.

[Reaction sequence 46]
(1) L-Methionine <=> S-Adenosyl-L-methionine. Reaction R00177 (MAT2A, 140650678, MAT1A, MAT2B), as in step 1 of reaction sequence 12.
(2) S-Adenosyl-L-methionine <=> S-Adenosyl-L-homocysteine. S-Adenosyl-L-methionine + DNA cytosine <=> S-Adenosyl-L-homocysteine + 5-Methylcytosine in DNA (R04858, EC 2.1.1.37). Catalysed by DNA (cytosine-5)-methyltransferase 1: DNMT1 (140645186); DNA (cytosine-5)-methyltransferase 3: DNMT3A (140650148).
(3) S-Adenosyl-L-homocysteine <=> L-Homocysteine. S-Adenosyl-L-homocysteine + H2O <=> Adenosine + L-Homocysteine (R00192, EC 3.13.2.1). Catalysed by adenosylhomocysteinase: AHCYL1 (140643205), AHCYL2 (140649452), AHCY (140659516).
(4) L-Serine + L-Homocysteine <=> L-Cystathionine. L-Serine + L-Homocysteine <=> L-Cystathionine + H2O (R01290, EC 4.2.1.22). Catalysed by cystathionine beta-synthase: 140644440, 140644453.

[Reaction sequence 47]
(1) IMP <=> N6-(1,2-Dicarboxyethyl)-AMP. GTP + IMP + L-Aspartate <=> GDP + Orthophosphate + N6-(1,2-Dicarboxyethyl)-AMP (R01135, EC 6.3.4.4). Catalysed by adenylosuccinate synthase: ADSS2 (140649383), ADSS1 (140653006).
(2) N6-(1,2-Dicarboxyethyl)-AMP <=> AMP. N6-(1,2-Dicarboxyethyl)-AMP <=> Fumarate + AMP (R01083, EC 4.3.2.2). Catalysed by adenylosuccinate lyase: ADSL.
(3) AMP => ADP. ATP + AMP <=> 2 ADP (R00127, EC 2.7.4.3). Catalysed by adenylate kinase: AK7 (140652741), AK4 (140653875), AK5 (140654061), AK1 (140661280), AK8 (140661329), AK2 (140661970); adenylate kinase: AK6 (140651328); adenylate/nucleoside-diphosphate kinase: AK9. Alternatively: Nucleoside triphosphate + AMP <=> NDP + ADP (R00333, EC 2.7.4.10). Catalysed by nucleoside-triphosphate--adenylate kinase: AK3 (140650466).
(4) ADP <=> ATP. ATP + NDP <=> ADP + Nucleoside triphosphate (R00331, EC 2.7.4.6). Catalysed by nucleoside-diphosphate kinase: NME6, NME4, NME3, 140660516, 140660517, NME7; adenylate/nucleoside-diphosphate kinase: AK9.

[Reaction sequence 48]
(1) 1-Phosphatidyl-D-myo-inositol <=> 1-Phosphatidyl-1D-myo-inositol 4-phosphate. ATP + 1-Phosphatidyl-D-myo-inositol <=> ADP + 1-Phosphatidyl-1D-myo-inositol 4-phosphate (R03361, EC 2.7.1.67). Catalysed by phosphatidylinositol 4-kinase A: PI4KA (140659761); phosphatidylinositol 4-kinase type 2: PI4K2B (140651773), PI4K2A (140655149); phosphatidylinositol 4-kinase B: PI4KB (140644238).
(2) 1-Phosphatidyl-1D-myo-inositol 4-phosphate <=> 1-Phosphatidyl-D-myo-inositol 4,5-bisphosphate. ATP + 1-Phosphatidyl-1D-myo-inositol 4-phosphate <=> ADP + 1-Phosphatidyl-D-myo-inositol 4,5-bisphosphate (R03469, EC 2.7.1.68). Catalysed by 1-phosphatidylinositol-4-phosphate 5-kinase: PIP5K1C (140643684), PIP5K1A (140644057), PIP5K1B (140650626).
(3) 1-Phosphatidyl-D-myo-inositol 4,5-bisphosphate <=> D-myo-Inositol 1,4,5-trisphosphate. 1-Phosphatidyl-D-myo-inositol 4,5-bisphosphate + H2O <=> D-myo-Inositol 1,4,5-trisphosphate + 1,2-Diacyl-sn-glycerol (R03435, EC 3.1.4.11). Catalysed by phosphatidylinositol phospholipase C, gamma-1: 140647326, PLCG1 (140659495); phosphatidylinositol phospholipase C, delta: PLCD1 (140648573), PLCD4 (140657415), PLCD3 (140662464); phosphatidylinositol phospholipase C, beta: PLCB4 (140649771), PLCB1 (140649772), PLCB2 (140653255), PLCB3 (140660567); phosphatidylinositol phospholipase C, gamma-2: PLCG2 (140656598); phosphatidylinositol phospholipase C, epsilon: PLCE1 (140656169); phosphatidylinositol phospholipase C, zeta: PLCZ1 (140646274); phosphatidylinositol phospholipase C, eta: PLCH1 (140654088), PLCH2 (140661716).
(4) D-myo-Inositol 1,4,5-trisphosphate <=> 1D-myo-Inositol 1,3,4,5-tetrakisphosphate. ATP + D-myo-Inositol 1,4,5-trisphosphate <=> ADP + 1D-myo-Inositol 1,3,4,5-tetrakisphosphate (R03433, EC 2.7.1.127). Catalysed by 1D-myo-inositol-triphosphate 3-kinase: ITPKB (140649608), ITPKA (140653063).

[Reaction sequence 49]
(1) 1D-myo-Inositol 1,3,4,5-tetrakisphosphate <=> 1D-myo-Inositol 1,3,4-trisphosphate. 1D-myo-Inositol 1,3,4,5-tetrakisphosphate + H2O <=> 1D-myo-Inositol 1,3,4-trisphosphate + Orthophosphate (R03430, EC 3.1.3.56). Catalysed by inositol polyphosphate 5-phosphatase INPP5A: INPP5A (140655869); inositol polyphosphate 5-phosphatase INPP5J/K: INPP5J (140659933), INPP5K (140660861).
(2) 1D-myo-Inositol 1,3,4-trisphosphate <=> D-myo-Inositol 3,4-bisphosphate. 1D-myo-Inositol 1,3,4-trisphosphate + H2O <=> D-myo-Inositol 3,4-bisphosphate + Orthophosphate (R03427, EC 3.1.3.57). Catalysed by inositol polyphosphate 1-phosphatase: INPP1 (140644427).
(3) D-myo-Inositol 3,4-bisphosphate <=> 1D-myo-Inositol 3-phosphate. D-myo-Inositol 3,4-bisphosphate + H2O <=> 1D-myo-Inositol 3-phosphate + Orthophosphate (R04372, EC 3.1.3.66). Catalysed by inositol polyphosphate-4-phosphatase: INPP4A (140646155), INPP4B (140652108).
(4) 1D-myo-Inositol 3-phosphate <=> myo-Inositol. 1D-myo-Inositol 3-phosphate + H2O <=> myo-Inositol + Orthophosphate (R01187, EC 3.1.3.25). Catalysed by myo-inositol-1(or 4)-monophosphatase: IMPA1 (140647550), IMPA2 (140647770).

[Reaction sequence 50]
(1) Tetrahydrofolate <=> 5,10-Methylenetetrahydrofolate. 5,10-Methylenetetrahydrofolate + Glycine + H2O <=> Tetrahydrofolate + L-Serine (R00945, EC 2.1.2.1). Catalysed by glycine hydroxymethyltransferase: SHMT2 (140644466), SHMT1 (140659260).
(2) 5,10-Methylenetetrahydrofolate <=> 5,10-Methenyltetrahydrofolate. 5,10-Methylenetetrahydrofolate + NAD+ <=> 5,10-Methenyltetrahydrofolate + NADH (R01218, EC 1.5.1.15). Catalysed by methylenetetrahydrofolate dehydrogenase(NAD+) / 5,10-methenyltetrahydrofolate cyclohydrolase: MTHFD2 (140643941), 140651826.
(3) 5,10-Methenyltetrahydrofolate <=> 10-Formyltetrahydrofolate. 5,10-Methenyltetrahydrofolate + H2O <=> 10-Formyltetrahydrofolate + H+ (R01655, EC 3.5.4.9). Catalysed by methylenetetrahydrofolate dehydrogenase(NAD+) / 5,10-methenyltetrahydrofolate cyclohydrolase: MTHFD2, 140651826.
(4) 10-Formyltetrahydrofolate <=> Tetrahydrofolate. Tetrahydrofolate + Formate + ATP <=> ADP + Orthophosphate + 10-Formyltetrahydrofolate (R00943, EC 6.3.4.3). Catalysed by monofunctional C1-tetrahydrofolate synthase, mitochondrial: MTHFD1L (140649229).

[Reaction sequence 51]
(1) [Protein]-L-serine <=> (Xyl)1 (Ser)1. UDP-D-xylose + [Protein]-L-serine <=> UDP + G00154 (R05925, EC 2.4.2.26). Catalysed by protein xylosyltransferase: XYLT1 (140658776), XYLT2 (140660337).
(2) (Xyl)1 (Ser)1 <=> (Gal)1 (Xyl)1 (Ser)1. UDP-D-galactose + G00154 <=> UDP + G00155 (R05926, EC 2.4.1.133). Catalysed by xylosylprotein 4-beta-galactosyltransferase: B4GALT7 (140656479).
(3) (Gal)1 (Xyl)1 (Ser)1 <=> (Gal)2 (Xyl)1 (Ser)1. UDP-D-galactose + G00155 <=> UDP + G00156 (R05927, EC 2.4.1.134). Catalysed by galactosylxylosylprotein 3-beta-galactosyltransferase: B3GALT6 (140661443).
(4) (Gal)2 (Xyl)1 (Ser)1 <=> (Gal)2 (GlcA)1 (Xyl)1 (Ser)1. UDP-D-glucuronate + G00156 <=> UDP + G00157 (R05928, EC 2.4.1.135). Catalysed by galactosylgalactosylxylosylprotein 3-beta-glucuronosyltransferase 3: B3GAT3 (140660469).

[Reaction sequence 52]
(1) L-Tryptophan <=> 5-Hydroxy-L-tryptophan. Tetrahydrobiopterin + L-Tryptophan + Oxygen <=> 5-Hydroxy-L-tryptophan + Dihydrobiopterin + H2O (R01814, EC 1.14.16.4). Catalysed by tryptophan 5-monooxygenase: TPH1 (140652933), TPH2 (140659717).
(2) 5-Hydroxy-L-tryptophan <=> Serotonin. 5-Hydroxy-L-tryptophan <=> Serotonin + CO2 (R02701, EC 4.1.1.28). Catalysed by aromatic-L-amino-acid/L-tryptophan decarboxylase: DDC.
(3) Serotonin <=> N-Acetylserotonin. Acetyl-CoA + Serotonin <=> CoA + N-Acetylserotonin (R02911, EC 2.3.1.87). Catalysed by arylalkylamine N-acetyltransferase: AANAT (140660458).
(4) N-Acetylserotonin <=> Melatonin. S-Adenosyl-L-methionine + N-Acetylserotonin <=> S-Adenosyl-L-homocysteine + Melatonin (R03130, EC 2.1.1.4). Catalysed by acetylserotonin O-methyltransferase: ASMT (140646124).

[Reaction sequence 53 (genes listed for only part of it)]
(1) L-Histidine <=> Urocanate. L-Histidine <=> Urocanate + Ammonia (R01168, EC 4.3.1.3). Catalysed by histidine ammonia-lyase: HAL (140661801).
(2) Urocanate <=> 4-Imidazolone-5-propanoate. 4-Imidazolone-5-propanoate <=> Urocanate + H2O (R02914, EC 4.2.1.49). Catalysed by urocanate hydratase: UROC1 (140658002).
(3) 4-Imidazolone-5-propanoate <=> N-Formimino-L-glutamate. 4-Imidazolone-5-propanoate + H2O <=> N-Formimino-L-glutamate (R02288, EC 3.5.2.7). Catalysed by imidazolonepropionase: AMDHD1 (140661770).
(4) N-Formimino-L-glutamate <=> N-Formyl-L-glutamate. Reaction R02286.
(5) N-Formyl-L-glutamate <=> L-Glutamate. Reaction R00525.
  Alternative to steps 4-5: N-Formimino-L-glutamate <=> L-Glutamate. 5-Formiminotetrahydrofolate + L-Glutamate <=> Tetrahydrofolate + N-Formimino-L-glutamate (R02287, EC 2.1.2.5). Catalysed by glutamate formiminotransferase / formiminotetrahydrofolate cyclodeaminase: FTCD (140657655).

[Reaction sequence 54]
(1) Glycine + Lipoylprotein <=> [Protein]-S8-aminomethyldihydrolipoyllysine + CO2 (R03425, EC 1.4.4.2). Catalysed by glycine cleavage system P protein (glycine dehydrogenase): GLDC (140651038).
(2) [Protein]-S8-aminomethyldihydrolipoyllysine + Tetrahydrofolate <=> Dihydrolipoylprotein + 5,10-Methylenetetrahydrofolate + Ammonia (R04125, EC 2.1.2.10). Catalysed by glycine cleavage system T protein (aminomethyltransferase): AMT (140657920).
(3) Dihydrolipoylprotein <=> Lipoylprotein. Dihydrolipoylprotein + NAD+ <=> Lipoylprotein + NADH + H+ (R03815, EC 1.8.1.4). Catalysed by dihydrolipoyl dehydrogenase: DLD.
(4) From the substrate of step 2: Glycine + Tetrahydrofolate <=> Ammonia + 5,10-Methylenetetrahydrofolate. Glycine + Tetrahydrofolate + NAD+ <=> 5,10-Methylenetetrahydrofolate + Ammonia + CO2 + NADH + H+ (R01221, EC 1.4.1.27). Catalysed by glycine cleavage system P protein (glycine dehydrogenase): GLDC; dihydrolipoyl dehydrogenase: DLD; glycine cleavage system T protein (aminomethyltransferase): AMT; glycine cleavage system H protein: GCSH (140656974).

[Reaction sequence 55]
(1) D-Galactose <=> alpha-D-Galactose (R10619, EC 5.1.3.3). Catalysed by aldose 1-epimerase: GALM (140649691).
(2) alpha-D-Galactose <=> alpha-D-Galactose 1-phosphate. ATP + alpha-D-Galactose <=> ADP + alpha-D-Galactose 1-phosphate (R01092, EC 2.7.1.6). Catalysed by galactokinase: GALK1 (140660293).
(3) alpha-D-Galactose 1-phosphate + UDP-glucose <=> UDP-alpha-D-galactose + D-Glucose 1-phosphate. UDP-glucose + alpha-D-Galactose 1-phosphate <=> D-Glucose 1-phosphate + UDP-alpha-D-galactose (R00955, EC 2.7.7.12). Catalysed by UDPglucose--hexose-1-phosphate uridylyltransferase: GALT (140650960).
(4) UDP-alpha-D-galactose <=> UDP-glucose. UDP-glucose <=> UDP-alpha-D-galactose (R00291, EC 5.1.3.2). Catalysed by UDP-glucose 4-epimerase: GALE (140662011).

[Reaction sequence 56]
(1) N-Acylsphingosine <=> Galactosylceramide. UDP-alpha-D-galactose + N-Acylsphingosine <=> UDP + Galactosylceramide (R01500, EC 2.4.1.47). Catalysed by ceramide galactosyltransferase: UGT8 (140652022), 140655776.
(2) Galactosylceramide <=> Sulfatide. 3'-Phosphoadenylyl sulfate + Galactosylceramide <=> Adenosine 3',5'-bisphosphate + Sulfatide (R04017, EC 2.8.2.11). Catalysed by galactosylceramide sulfotransferase: GAL3ST1 (140659987).
(3) New starting compound: 1-Alkyl-2-acylglycerol <=> Galactosyl-1-alkyl-2-acylglycerol. 1-Alkyl-2-acylglycerol + UDP-alpha-D-galactose <=> Galactosyl-1-alkyl-2-acylglycerol + UDP (R10804, EC 2.4.1.47). Catalysed by ceramide galactosyltransferase: UGT8, 140655776.
(4) Galactosyl-1-alkyl-2-acylglycerol <=> Seminolipid. 3'-Phosphoadenylyl sulfate + Galactosyl-1-alkyl-2-acylglycerol <=> Adenosine 3',5'-bisphosphate + Seminolipid (R10805, EC 2.8.2.11). Catalysed by galactosylceramide sulfotransferase: GAL3ST1.

[Reaction sequence 57 (genes listed for only part of it)]
(1) Dermatan sulfate <=> (GalNAc)2 (GlcA)1 (LIdoA)1 (S)3. Reaction R07820.
(2) (GalNAc)2 (GlcA)1 (LIdoA)1 (S)3 <=> (GalNAc)2 (GlcA)1 (LIdoA)1 (S)2. G13041 + H2O <=> G13042 + Sulfate (R07821, EC 3.1.6.13). Catalysed by iduronate 2-sulfatase: IDS.
(3) (GalNAc)2 (GlcA)1 (LIdoA)1 (S)2 <=> (GalNAc)2 (GlcA)1 (S)2. G13042 + H2O <=> G12336 + L-Iduronic acid (R07822, EC 3.2.1.76). Catalysed by L-iduronidase: IDUA.
(4) (GalNAc)2 (GlcA)1 (S)2 <=> (GalNAc)2 (GlcA)1 (S)1. G12336 + H2O <=> G13043 + Sulfate (R07823, EC 3.1.6.12). Catalysed by arylsulfatase B: ARSB (140651081).
(5) (GalNAc)2 (GlcA)1 (S)1 <=> DWA-2. G13043 + H2O <=> DWA-2 + N-Acetylgalactosamine (R07824, EC 3.2.1.35). Catalysed by hyaluronoglucosaminidase: HYAL4 (140643821), SPAM1 (140655254), 140655305, 140657948, 140657949, HYAL3 (140658296).

[Reaction sequence 58]
(1) Acetyl-CoA <=> Malonyl-CoA. ATP + Acetyl-CoA + HCO3- <=> ADP + Orthophosphate + Malonyl-CoA (R00742, EC 6.4.1.2). Catalysed by acetyl-CoA carboxylase / biotin carboxylase 2: ACACB (140660039); acetyl-CoA carboxylase / biotin carboxylase 1: ACACA (140661000).
(2) Malonyl-CoA <=> Malonyl-[acyl-carrier protein]. Malonyl-CoA + Acyl-carrier protein <=> CoA + Malonyl-[acyl-carrier protein] (R01626, EC 2.3.1.39, 2.3.1.85). Catalysed by [acyl-carrier-protein] S-malonyltransferase: MCAT (140657993); fatty acid synthase, animal type: FASN.
(3) From the substrate of step 1: Acetyl-CoA <=> Acetyl-[acyl-carrier protein]. Acetyl-CoA + Acyl-carrier protein <=> CoA + Acetyl-[acyl-carrier protein] (R01624, EC 2.3.1.85). Catalysed by fatty acid synthase, animal type: FASN.
(4) Acetyl-[acyl-carrier protein] + Malonyl-[acyl-carrier protein] <=> Acetoacetyl-[acp]. Reaction R04355 (FASN, OXSM), as in step 1 of reaction sequence 1.

[Reaction sequence 59]
(1) sn-Glycerol 3-phosphate <=> 1-Acyl-sn-glycerol 3-phosphate. sn-Glycerol 3-phosphate + Acyl-CoA <=> 1-Acyl-sn-glycerol 3-phosphate + CoA (R00851, EC 2.3.1.15). Catalysed by glycerol-3-phosphate O-acyltransferase 1/2: 140643754, GPAM (140655864).
(2) 1-Acyl-sn-glycerol 3-phosphate <=> Phosphatidate. Phosphatidate + CoA <=> 1-Acyl-sn-glycerol 3-phosphate + Acyl-CoA (R02241, EC 2.3.1.51). Catalysed by lysophosphatidate acyltransferase: AGPAT1 (140644872), 140660833, AGPAT2 (140661354), 140662327; lysocardiolipin and lysophospholipid acyltransferase: LCLAT1 (140649615); lysophospholipid acyltransferase 1/2: MBOAT1 (140647026), MBOAT2 (140648792); lysophosphatidic acid acyltransferase / lysophosphatidylinositol acyltransferase: AGPAT3 (140644550), AGPAT4 (140649270); lysophosphatidiate acyltransferase: AGPAT5 (140648822).
(3) Phosphatidate <=> 1,2-Diacyl-sn-glycerol. Phosphatidate + H2O <=> 1,2-Diacyl-sn-glycerol + Orthophosphate (R02239, EC 3.1.3.4). Catalysed by phospholipid phosphatase: PLPP2 (140643616), PLPP1 (140650646), 140650769, PLPP3 (140654320); phosphatidate phosphatase LPIN: LPIN2 (140647739), LPIN1 (140650372), LPIN3 (140659429).

Name of this pathway: Metabolic pathways - Ciconia boyciana (Oriental stork)
KEGG pathway cboy01100
